A KEGG organism pathway
Organism: Listeria monocytogenes WSLC1042 (serotype 4b) (Prokaryotes > Bacteria > Bacilli > Listeria)
Derived from the reference map by orthology, which does not show that the pathway is active here.

Reaction sequence 1:
Step 1: UDP => dUDP. dUDP + Thioredoxin disulfide + H2O <=> Thioredoxin + UDP (R02018, EC 1.17.4.1). Catalysed by ribonucleoside-diphosphate reductase alpha chain: AX24_08675; ribonucleoside-diphosphate reductase beta chain: AX24_08670.
Step 2: dUDP <=> dUTP. ATP + dUDP <=> ADP + dUTP (R02331, EC 2.7.4.6). Catalysed by nucleoside-diphosphate kinase: AX24_07420.
Step 3: dUTP => dUMP. dUTP + H2O <=> dUMP + Diphosphate (R02100, EC 3.6.1.23). Catalysed by dUTP diphosphatase: AX24_06155.
Step 4: dUMP => dTMP. dUMP + 5,10-Methylenetetrahydrofolate <=> Dihydrofolate + dTMP (R02101, EC 2.1.1.45). Catalysed by thymidylate synthase: AX24_07140.
Step 5: dTMP => dTDP. ATP + dTMP <=> ADP + dTDP (R02094, EC 2.7.4.9). Catalysed by dTMP kinase: AX24_11535.
Step 6: dTDP <=> dTTP. ATP + dTDP <=> ADP + dTTP (R02093, EC 2.7.4.6). Catalysed by nucleoside-diphosphate kinase: AX24_07420.

Reaction sequence 2:
Step 1: UMP <=> UDP. ATP + UMP <=> ADP + UDP (R00158, EC 2.7.4.22). Catalysed by uridylate kinase: pyrH (AX24_04020).
Step 2: UDP <=> UTP. ATP + UDP <=> ADP + UTP (R00156, EC 2.7.4.6). Catalysed by nucleoside-diphosphate kinase: AX24_07420.
Step 3: UTP => CTP. ATP + UTP + Ammonia <=> ADP + Orthophosphate + CTP (R00571, EC 6.3.4.2). Catalysed by CTP synthase: AX24_10745. Alternatively: ATP + UTP + L-Glutamine + H2O <=> ADP + Orthophosphate + CTP + L-Glutamate (R00573, EC 6.3.4.2). Catalysed by CTP synthase: AX24_10745.
Step 4: CTP <=> CDP. ATP + CDP <=> ADP + CTP (R00570, EC 2.7.4.6). Catalysed by nucleoside-diphosphate kinase: AX24_07420.

Reaction sequence 3:
Step 1: ADP => dADP. dADP + Thioredoxin disulfide + H2O <=> Thioredoxin + ADP (R02017, EC 1.17.4.1). Catalysed by ribonucleoside-diphosphate reductase alpha chain: AX24_08675; ribonucleoside-diphosphate reductase beta chain: AX24_08670.
Step 2: dADP => dATP. ATP + dADP <=> ADP + dATP (R01137, EC 2.7.4.6). Catalysed by nucleoside-diphosphate kinase: AX24_07420.
Step 3: New starting compound: GDP => dGDP. dGDP + Thioredoxin disulfide + H2O <=> GDP + Thioredoxin (R02019, EC 1.17.4.1). Catalysed by ribonucleoside-diphosphate reductase alpha chain: AX24_08675; ribonucleoside-diphosphate reductase beta chain: AX24_08670.
Step 4: dGDP => dGTP. ATP + dGDP <=> ADP + dGTP (R01857, EC 2.7.4.6). Catalysed by nucleoside-diphosphate kinase: AX24_07420.
Step 5: New starting compound: CDP => dCDP. dCDP + Thioredoxin disulfide + H2O <=> Thioredoxin + CDP (R02024, EC 1.17.4.1). Catalysed by ribonucleoside-diphosphate reductase alpha chain: AX24_08675; ribonucleoside-diphosphate reductase beta chain: AX24_08670.
Step 6: dCDP <=> dCTP. ATP + dCDP <=> ADP + dCTP (R02326, EC 2.7.4.6). Catalysed by nucleoside-diphosphate kinase: AX24_07420.
Step 7: New starting compound: UDP => dUDP. Reaction R02018 (AX24_08675, AX24_08670), as in step 1 of reaction sequence 1.
Step 8: dUDP <=> dUTP. Reaction R02331 (AX24_07420), as in step 2 of reaction sequence 1.

Reaction sequence 4:
Step 1: L-Glutamine => Carbamoyl phosphate. 2 ATP + L-Glutamine + HCO3- + H2O <=> 2 ADP + Orthophosphate + L-Glutamate + Carbamoyl phosphate (R00575, EC 6.3.5.5). Catalysed by carbamoyl-phosphate synthase large subunit: AX24_06940; carbamoyl-phosphate synthase small subunit: AX24_06945.
Step 2: Carbamoyl phosphate => N-Carbamoyl-L-aspartate. Carbamoyl phosphate + L-Aspartate <=> Orthophosphate + N-Carbamoyl-L-aspartate (R01397, EC 2.1.3.2). Catalysed by aspartate carbamoyltransferase catalytic subunit: AX24_06955.
Step 3: N-Carbamoyl-L-aspartate <=> (S)-Dihydroorotate. (S)-Dihydroorotate + H2O <=> N-Carbamoyl-L-aspartate (R01993, EC 3.5.2.3). Catalysed by dihydroorotase: AX24_06950.
Step 4: (S)-Dihydroorotate <=> Orotate. (S)-Dihydroorotate + NAD+ <=> Orotate + H+ + NADH (R01869, EC 1.3.1.14). Catalysed by dihydroorotate dehydrogenase electron transfer subunit: AX24_06935; dihydroorotate dehydrogenase (NAD+) catalytic subunit: AX24_06930.
Step 5: Orotate + 5-Phospho-alpha-D-ribose 1-diphosphate <=> Orotidine 5'-phosphate. Orotidine 5'-phosphate + Diphosphate <=> Orotate + 5-Phospho-alpha-D-ribose 1-diphosphate (R01870, EC 2.4.2.10). Catalysed by orotate phosphoribosyltransferase: AX24_06920.
Step 6: Orotidine 5'-phosphate => UMP. Orotidine 5'-phosphate <=> UMP + CO2 (R00965, EC 4.1.1.23). Catalysed by orotidine-5'-phosphate decarboxylase: AX24_06925.

Further reactions:
  Uracil => UMP. UMP + Diphosphate <=> Uracil + 5-Phospho-alpha-D-ribose 1-diphosphate (R00966, EC 2.4.2.9). Catalysed by uracil phosphoribosyltransferase: upp (AX24_10645); pyrimidine operon attenuation protein / uracil phosphoribosyltransferase: AX24_06965.
  UMP => Uridine. UMP + H2O <=> Uridine + Orthophosphate (R00963, EC 3.1.3.5). Catalysed by 5'-nucleotidase: AX24_13265.
  Uridine => UMP. ATP + Uridine <=> ADP + UMP (R00964, EC 2.7.1.48). Catalysed by uridine kinase: AX24_04985.
  Uracil <=> Pseudouridine 5'-phosphate. Uracil + D-Ribose 5-phosphate <=> Pseudouridine 5'-phosphate + H2O (R01055, EC 4.2.1.70). Catalysed by pseudouridylate synthase: AX24_09490.
  Uridine => UMP. UTP + Uridine <=> UDP + UMP (R00967). Catalysed by uridine kinase: AX24_04985.
  Uridine => UMP. GTP + Uridine <=> GDP + UMP (R00968, EC 2.7.1.48). Catalysed by uridine kinase: AX24_04985.
  Uridine => UMP. ITP + Uridine <=> IDP + UMP (R00970). Catalysed by uridine kinase: AX24_04985.
  Uridine <=> Uracil. Uridine + Orthophosphate <=> Uracil + alpha-D-Ribose 1-phosphate (R01876, EC 2.4.2.2). Catalysed by pyrimidine-nucleoside phosphorylase: deoA (AX24_07730).
  Uridine => UMP. dGTP + Uridine <=> dGDP + UMP (R01880). Catalysed by uridine kinase: AX24_04985.
  Uridine => UMP. dTTP + Uridine <=> dTDP + UMP (R02097). Catalysed by uridine kinase: AX24_04985.
  Uridine => UMP. dCTP + Uridine <=> dCDP + UMP (R02327). Catalysed by uridine kinase: AX24_04985.
  Uridine => UMP. dUTP + Uridine <=> dUDP + UMP (R02332). Catalysed by uridine kinase: AX24_04985.
  dUMP => dUDP. ATP + dUMP <=> ADP + dUDP (R02098, EC 2.7.4.9). Catalysed by dTMP kinase: AX24_11535.
  dUMP => Deoxyuridine. dUMP + H2O <=> Deoxyuridine + Orthophosphate (R02102, EC 3.1.3.5). Catalysed by 5'-nucleotidase: AX24_13265.
  Deoxyuridine => dUMP. ATP + Deoxyuridine <=> ADP + dUMP (R02099, EC 2.7.1.21). Catalysed by thymidine kinase: AX24_10675.
  Deoxyuridine <=> Uracil. Deoxyuridine + Orthophosphate <=> Uracil + 2-Deoxy-D-ribose 1-phosphate (R02484, EC 2.4.2.2). Catalysed by pyrimidine-nucleoside phosphorylase: deoA.
  dTMP => Thymidine. dTMP + H2O <=> Thymidine + Orthophosphate (R01569, EC 3.1.3.5). Catalysed by 5'-nucleotidase: AX24_13265.
  Thymidine => dTMP. ATP + Thymidine <=> ADP + dTMP (R01567, EC 2.7.1.21). Catalysed by thymidine kinase: AX24_10675.
  Thymidine <=> Thymine + 2-Deoxy-D-ribose 1-phosphate. Thymidine + Orthophosphate <=> Thymine + 2-Deoxy-D-ribose 1-phosphate (R01570, EC 2.4.2.2). Catalysed by pyrimidine-nucleoside phosphorylase: deoA.
  UTP => dUTP. UTP + Formate <=> dUTP + CO2 + H2O (R11635, EC 1.1.98.6). Catalysed by ribonucleoside-triphosphate reductase (formate): AX24_14160.
  Cytosine <=> Cytidine. Cytidine + Orthophosphate <=> Cytosine + alpha-D-Ribose 1-phosphate (R02296, EC 2.4.2.2). Catalysed by pyrimidine-nucleoside phosphorylase: deoA.
  Cytidine => CMP. ATP + Cytidine <=> ADP + CMP (R00513, EC 2.7.1.48). Catalysed by uridine kinase: AX24_04985.
  CMP => Cytidine. CMP + H2O <=> Cytidine + Orthophosphate (R00511, EC 3.1.3.5). Catalysed by 5'-nucleotidase: AX24_13265.
  Cytidine => CMP. UTP + Cytidine <=> UDP + CMP (R00516). Catalysed by uridine kinase: AX24_04985.
  CMP <=> CDP. ATP + CMP <=> ADP + CDP (R00512, EC 2.7.4.25). Catalysed by CMP/dCMP kinase: AX24_07475.
  dCMP => dUMP. dCMP + H2O <=> dUMP + Ammonia (R01663, EC 3.5.4.12). Catalysed by dCMP deaminase: AX24_04910.
  dCMP => Deoxycytidine. dCMP + H2O <=> Deoxycytidine + Orthophosphate (R01664, EC 3.1.3.5). Catalysed by 5'-nucleotidase: AX24_13265.
  dCMP <=> dCDP. ATP + dCMP <=> ADP + dCDP (R01665, EC 2.7.4.25). Catalysed by CMP/dCMP kinase: AX24_07475.
  2'-Deoxy-5-hydroxymethylcytidine-5'-diphosphate => 2'-Deoxy-5-hydroxymethylcytidine-5'-triphosphate. 2'-Deoxy-5-hydroxymethylcytidine-5'-diphosphate + ATP <=> 2'-Deoxy-5-hydroxymethylcytidine-5'-triphosphate + ADP (R00139, EC 2.7.4.6). Catalysed by nucleoside-diphosphate kinase: AX24_07420.
  Deoxycytidine => Deoxyuridine. Deoxycytidine + H2O <=> Deoxyuridine + Ammonia (R02485, EC 3.5.4.5). Catalysed by cytidine deaminase: AX24_04805.
  Cytidine => CMP. GTP + Cytidine <=> GDP + CMP (R00517, EC 2.7.1.48). Catalysed by uridine kinase: AX24_04985.
  Cytidine => CMP. dATP + Cytidine <=> dADP + CMP (R01548). Catalysed by uridine kinase: AX24_04985.
  Cytidine => Uridine. Cytidine + H2O <=> Uridine + Ammonia (R01878, EC 3.5.4.5). Catalysed by cytidine deaminase: AX24_04805.
  Cytidine => CMP. dGTP + Cytidine <=> dGDP + CMP (R02091). Catalysed by uridine kinase: AX24_04985.
  Cytidine => CMP. dCTP + Cytidine <=> dCDP + CMP (R02371). Catalysed by uridine kinase: AX24_04985.
  Cytidine => CMP. dUTP + Cytidine <=> dUDP + CMP (R02372). Catalysed by uridine kinase: AX24_04985.
  CTP => dCTP. CTP + Formate <=> dCTP + CO2 + H2O (R11636, EC 1.1.98.6). Catalysed by ribonucleoside-triphosphate reductase (formate): AX24_14160.
  2',3'-Cyclic UMP => 3'-UMP. 2',3'-Cyclic UMP + H2O <=> 3'-UMP (R03538, EC 3.1.4.16). Catalysed by 2',3'-cyclic-nucleotide 2'-phosphodiesterase: AX24_04490.
  2',3'-Cyclic CMP => 3'-CMP. 2',3'-Cyclic CMP + H2O <=> 3'-CMP (R03929, EC 3.1.4.16). Catalysed by 2',3'-cyclic-nucleotide 2'-phosphodiesterase: AX24_04490.

Compounds on the reference map, across all species:
UDP; DNA; RNA; CMP; CTP; L-Glutamine; UTP; Urea; beta-Alanine; UMP; Uracil; CDP; 5-Phospho-alpha-D-ribose 1-diphosphate; Carbamoyl phosphate; Thymine; Thymidine; 3-Oxopropanoate; dCMP; Orotate; Uridine; (S)-Dihydroorotate; dTDP; dTMP; dUMP; Cytosine; Malonate; 5,6-Dihydrouracil; N-Carbamoyl-L-aspartate; dCTP; dTTP; dUTP; Cytidine; Deoxyuridine; 2-Deoxy-D-ribose 1-phosphate; dCDP; Barbiturate; Deoxycytidine; 3',5'-Cyclic CMP; 3-Hydroxypropanoate; Orotidine 5'-phosphate; Pseudouridine 5'-phosphate; (R)-3-Amino-2-methylpropanoate; dUDP; 3'-UMP; Carbamate; Pseudouridine; Methylmalonate; 2',3'-Cyclic CMP; 2',3'-Cyclic UMP; 5-Methylcytosine; 3-Ureidopropionate; 5-Hydroxymethyldeoxycytidylate; 5-Methylbarbiturate; 3'-CMP; P1,P4-Bis(5'-uridyl) tetraphosphate; 2'-Deoxy-5-hydroxymethylcytidine-5'-diphosphate; 2'-Deoxy-5-hydroxymethylcytidine-5'-triphosphate; 3-Oxo-3-ureidopropanoate; (Z)-3-Ureidoacrylate peracid; (Z)-3-Peroxyaminoacrylate; Aminoacrylate; Ureidoacrylate; 3-Oxo-3-ureidoisobutyrate; (R)-5,6-Dihydrothymine; (R)-3-Ureidoisobutyrate; 3',5'-Cyclic UMP

Name of this pathway: Pyrimidine metabolism - Listeria monocytogenes WSLC1042 (serotype 4b)
KEGG pathway lmox00240
Class: Metabolism > Nucleotide metabolism

Modules complete in this genome:
  Pyrimidine ribonucleotide biosynthesis, UMP => UDP/UTP,CDP/CTP (M00052)
  Deoxyribonucleotide biosynthesis, ADP/GDP/CDP/UDP => dATP/dGTP/dCTP/dUTP (M00053)
  Pyrimidine deoxyribonucleotide biosynthesis, UDP => dTTP (M00938)

Related pathways:
  Pentose phosphate pathway; Arginine biosynthesis; Alanine, aspartate and glutamate metabolism; Valine, leucine and isoleucine degradation; beta-Alanine metabolism
